One subsystem of SRR9205699.asm1 (Gibbons-Lab/2021_microbiome_course_data), a genome-scale metabolic model of an organism or community that the file does not name: 17 reactions and 12 genes.
The model file names no subsystems; reactions are grouped by the subsystem or pathway that their identifiers have in BiGG, VMH, KEGG or MetaCyc, so a group may be only a fragment of its pathway.

- Acetaldehyde + Acetyl-CoA + H+ + NADH ⇌ S-acetoin + CoA + NAD+ in the cytosol. AAAN, encoded by k141_24_1.
- Butanol + NADP+ → Butanal + H+ + NADPH in the cytosol. Alcohol dehydrogenase (butanol) NADP depnedent (EC 1.1.1.-, 1.1.1.1, 1.1.1.188, 1.1.1.2, 1.1.1.21), encoded by k141_23_212.
- Butanal + H+ + NADH ⇌ 1-Butanol + NAD+ in the cytosol. Butanol synthase (EC 1.1.1.-), encoded by k141_1_54 or k141_23_212 or k141_34_117 or k141_34_238.
- Butanal + H+ + NADPH → 1-Butanol + NADP+ in the cytosol. Butanol synthase (NADPH) (EC 1.1.1.-, 1.1.1.1, 1.1.1.188, 1.1.1.2, 1.1.1.21), encoded by k141_1_54 or k141_23_212.
- (R)-3-Hydroxybutanoate + NAD+ ⇌ Acetoacetate + H+ + NADH in the cytosol. 3-HYDROXYBUTYRATE-DEHYDROGENASE-RXN (EC 1.1.1.30), encoded by k141_23_402 or k141_34_238.
- ATP + Butyrate (n-C4:0) ⇌ ADP + Butanoyl phosphate in the cytosol. Butyrate kinase (EC 2.7.2.7), encoded by k141_10_59.
- Butanoyl-CoA + Phosphate ⇌ Butanoyl phosphate + CoA in the cytosol. Phosphate butyryltransferase (EC 2.3.1.19), encoded by k141_10_60.
- CO2 + H2O ⇌ H+ + Bicarbonate in the cytosol. HCO3 equilibration reaction (EC 4.2.1.1), encoded by k141_47_191 (can also be spontaneous).
- 2 H+ + NADH + Succinic semialdehyde ⇌ 4-hydroxybutyrate + NAD+ in the cytosol. SSAH, no gene assigned.
- Acetyl-CoA + 4-hydroxybutyrate → 4-Hydroxybutanoyl-CoA + Acetate + H+ in the cytosol. A4HBCT, encoded by k141_38_4.
- 4-Hydroxybutanoyl-CoA → H2O + Vinylacetyl-CoA in the cytosol. 4-hydroxybutanoyl-CoA dehydratase, no gene assigned.
- Crotonoyl-CoA + H+ + NADPH → Butanoyl-CoA + NADP+ in the cytosol. T2ECR, encoded by k141_34_154.
- Butanoyl-CoA + H+ + NADPH → Butanal + CoA + NADP+ in the cytosol. BNOCA, encoded by k141_1_54 or k141_23_212.
- Butanoyl-CoA + H+ + NADH → Butanal + CoA + NAD+ in the cytosol. Butyryl-coA reductase (NADH) (EC 1.2.1.10, 1.2.1.57, 1.2.1.87), encoded by k141_1_54 or k141_23_212.
- R Acetoin + NAD+ → Diacetyl + H+ + NADH in the cytosol. Acetoin dehydrogenase (EC 1.1.1.303), no gene assigned.
- Diacetyl + NADH + H+ → R Acetoin + NAD+ in the cytosol. ACTD_1, encoded by k141_31_57.
- Diacetyl + NADH + H+ → S-acetoin + NAD+ in the cytosol. SAOR, encoded by k141_31_57.

Subsystem: Butanoate metabolism